Glutathione metabolism in Propionibacterium acnes (strain KPA171202 / DSM 16379)
Subsystem of Path2Models BMID000000141310, a genome-scale metabolic model of Propionibacterium acnes (strain KPA171202 / DSM 16379). It holds 6 reactions and 10 genes.
The model assigns no subsystems; reactions are grouped by the KEGG pathway of their KEGG reaction, so a group may be only a fragment of its pathway. Arrows are two-way because the pipeline did not curate directions.

1. 6-phospho-D-gluconate:NADP+ 2-oxidoreductase (decarboxylating) (MNXR2793_i), EC 1.1.1.-, 1.1.1.44
   CO(2) + D-ribulose 5-phosphate(2-) + NADPH <-> 6-phosphonatooxy-D-gluconate + NADP(+)  (intracellular)
   Genes: PPA1629 or MetaCyc_GHO9_1646_MONOMER

2. D-glucose-6-phosphate:NADP+ 1-oxidoreductase (MNXR2456_i), EC 1.1.1.49
   H(+) + 6-O-phosphono-D-glucono-1,5-lactone + NADPH <-> NADP(+) + beta-D-glucose 6-phosphate(2-)  (intracellular)
   Genes: PPA1563 or MetaCyc_GHO9_1582_MONOMER

3. Isocitrate:NADP+ oxidoreductase (decarboxylating) (MNXR31729_i), EC 1.1.1.42
   CO(2) + 2-oxoglutarate + NADPH <-> NADP(+) + isocitrate(3-)  (intracellular)
   Genes: PPA1738

4. glutathione:NADP+ oxidoreductase (MNXR2826_i), EC 1.6.4.2, 1.8.1.7
   H(+) + glutathione disulfide(2-) + NADPH <-> NADP(+) + 2 glutathione  (intracellular)
   Genes: PPA0333 or MetaCyc_GHO9_332_MONOMER

5. R04951 (MNXR15854_i), EC 3.4.11.1, 3.4.11.2, 3.4.11.23, 3.4.13.-
   H2O + R-S-Cysteinylglycine <-> S-alkyl-L-cysteine + glycine  (intracellular)
   Genes: PPA1627 or PPA1979 or PPA0694

6. L-cysteinylglycine dipeptidase (MNXR718_i), EC 3.4.11.1, 3.4.11.2, 3.4.11.23, 3.4.13.-, 3.4.13.18, 3.4.13.3
   H2O + L-cysteinylglycine <-> glycine + L-cysteine zwitterion  (intracellular)
   Genes: PPA1627 or PPA1979 or PPA0694

Genes: PPA1629, MetaCyc_GHO9_1646_MONOMER, PPA1563, MetaCyc_GHO9_1582_MONOMER, PPA1627, PPA1979, PPA0694, PPA1738, PPA0333, MetaCyc_GHO9_332_MONOMER